One subsystem of AGORA2 Klebsiella pneumoniae DMC0526, a genome-scale metabolic model of Klebsiella pneumoniae DMC0526, version 2.01: 19 reactions and 17 genes.
Reactions are grouped by the subsystem they have in other AGORA2 strains.

- L-alanine + H+ + Pimeloyl-CoA <-> 8-Amino-7-oxononanoate + CO2 + CoA in the cytoplasm. 8-amino-7-oxononanoate synthase (EC 2.3.1.47), no gene assigned.
- 8-Amino-7-oxononanoate + S-Adenosyl-L-methionine <-> S-Adenosyl-4-methylthio-2-oxobutanoate + 7,8-Diaminononanoate in the cytoplasm. adenosylmethionine-8-amino-7-oxononanoate transaminase (EC 2.6.1.62), encoded by 1284796.3.1320.peg or 1284796.3.2744.peg.
- ATP + CO2 + 7,8-Diaminononanoate -> ADP + Dethiobiotin + 3 H+ + phosphate in the cytoplasm. dethiobiotin synthase (EC 6.3.3.3), encoded by 1284796.3.1316.peg or 1284796.3.3098.peg.
- S-Adenosyl-L-methionine + Dethiobiotin + Sulfur -> Biotin + 5-Deoxyadenosine + H+ + L-methionine in the cytoplasm. Biotin synthase (EC 2.8.1.6), encoded by 1284796.3.1319.peg.
- Biotin amide + H2O <-> Biotin + Ammonium in the cytoplasm. Biotin-amide amidohydrolase, encoded by HK54_RS18390 or HK54_RS21065 or WP_002883011.1.
- d-biotin d-sulfoxide + H+ + NADH -> Biotin + H2O + NAD+ in the cytoplasm. Biotin sulfoxide reductase (EC 1.-.-.-), encoded by WP_004151652.1 or HK54_RS13800 or HK54_RS05795 or WP_004152428.1.
- d-biotin d-sulfoxide + H+ + NADPH -> Biotin + H2O + NADP+ in the cytoplasm. Biotin sulfoxide reductase (EC 1.-.-.-), encoded by HK54_RS05795 or WP_004152428.1 or HK54_RS13800 or WP_004151652.1.
- Holocarboxylase (biotin covalent bound to Lys residue of apoC) + ATP + Bicarbonate -> ADP + Carboxybiotin-carboxyl-carrier protein + H+ + phosphate in the cytoplasm. biotin-carboxyl-carrier-protein:carbon-dioxide ligase (ADP-forming), encoded by (unknown gene and HK54_RS03855 and HK54_RS03850 and HK54_RS02940) or WP_004143002.1.
- Biocytin + H2O -> Biotin + L-lysine in the cytoplasm. Biotinidase (Biotin) (EC 3.5.1.12), encoded by WP_002883011.1 or HK54_RS21065 or HK54_RS18390.
- S-Adenosyl-L-methionine + Malonyl-CoA -> S-Adenosyl-L-homocysteine + Malonyl-CoA methyl ester in the cytoplasm. Malonyl-CoA methyltransferase BioC (EC 2.1.1.197), no gene assigned.
- H+ + Malonyl-[acyl-carrier protein] + Malonyl-CoA methyl ester -> 3-ketoglutaryl-ACP methyl ester + CO2 + CoA in the cytoplasm. Malonyl-CoA condensation catalyzed by FabH, no gene assigned.
- 3-ketoglutaryl-ACP methyl ester + H+ + NADPH -> 3-hydroxyglutaryl-ACP methyl ester + NADP+ in the cytoplasm. 3-ketoacyl-ACP-reductase (FabG), no gene assigned.
- 3-hydroxyglutaryl-ACP methyl ester -> Enoylglutaryl-ACP methyl ester + H2O in the cytoplasm. 3-hydroxyacyl-ACP-dehydratase (FabZ), no gene assigned.
- Enoylglutaryl-ACP methyl ester + H+ + NADPH -> Glutaryl-ACP methyl ester + NADP+ in the cytoplasm. Enoyl-ACP-reductase (FabI), no gene assigned.
- Glutaryl-ACP methyl ester + H+ + Malonyl-[acyl-carrier protein] -> 3-ketopimeloyl-ACP methyl ester + acyl carrier protein + CO2 in the cytoplasm. Glutaryl-ACP condensation catalyzed by FabB or FabF, no gene assigned.
- 3-ketopimeloyl-ACP methyl ester + H+ + NADPH -> 3-hydroxypimeloyl-ACP methyl ester + NADP+ in the cytoplasm. 3-ketoacyl-ACP-reductase (FabG), no gene assigned.
- 3-hydroxypimeloyl-ACP methyl ester -> Enoylpimeloyl-ACP methyl ester + H2O in the cytoplasm. 3-hydroxyacyl-ACP-dehydratase (FabZ), no gene assigned.
- Enoylpimeloyl-ACP methyl ester + H+ + NADPH -> NADP+ + Pimeloyl-ACP methyl ester in the cytoplasm. Enoyl-ACP-reductase (FabI), no gene assigned.
- H2O + Pimeloyl-ACP methyl ester -> H+ + methanol + Pimeloyl-ACP in the cytoplasm. Cleavage of ester from pimeloyl-ACP methyl ester (BioH) (EC 3.1.1.85), encoded by 1284796.3.3787_4.peg.

Subsystem: Biotin metabolism